Amino acids and related molecules in Lactiplantibacillus plantarum WCFS1
Subsystem of CA2 (SystemsBioinformatics/pub-data), a genome-scale metabolic model of Lactiplantibacillus plantarum WCFS1. It holds 13 reactions and 12 genes.
The model file names no subsystems; reactions are grouped by the subsystem or pathway that their identifiers have in BiGG, VMH, KEGG or MetaCyc, so a group may be only a fragment of its pathway.

1. Tetrahydrodipicolinate acetyltransferase, EC 2.3.1.-, 2.3.1.89
   H2O + Acetyl-CoA + 2,3,4,5-Tetrahydrodipicolinate => CoA + N Acetyl L 2 amino 6 oxopimelate  (cytosol)
   Genes: lp_2264

2. Acetyl L L diaminopimelate aminotransferase
   L-Glutamate + N Acetyl L 2 amino 6 oxopimelate => 2-Oxoglutarate + N6 Acetyl LL 2 6 diaminopimelate  (cytosol)
   Genes: lp_1280

3. N6 acetyl LL 2 6 diaminoheptanedioate amidohydrolase
   H2O + N6 Acetyl LL 2 6 diaminopimelate <=> Acetate + LL-2,6-Diaminoheptanedioate  (cytosol)
   Genes: lp_2263

4. Imidazole glycerol 3 phosphate synthase, EC 2.4.2.-, 4.1.3.-, 4.3.2.
   L-Glutamine + 5-[(5-phospho-1-deoxyribulos-1-ylamino)methylideneamino]-1-(5-phosphoribosyl)imidazole-4-carboxamide => L-Glutamate + 2 H+ + 5-Amino-1-(5-Phospho-D-ribosyl)imidazole-4-carboxamide + D-erythro-1-(Imidazol-4-yl)glycerol 3-phosphate  (cytosol)
   Genes: lp_2554

5. Histidinol phosphate transaminase, EC 2.6.1.9
   L-Glutamate + 3-(Imidazol-4-yl)-2-oxopropyl phosphate => H+ + 2-Oxoglutarate + L-Histidinol phosphate  (cytosol)
   Genes: lp_2551 or lp_2557

6. Ornithine transacetylase, EC 2.3.1.35
   L-Glutamate + N2-Acetyl-L-ornithine <=> N-Acetyl-L-glutamate + L Ornithine  (cytosol)
   Genes: lp_0529

7. L methionine R oxide reductase  trdrd
   Reduced thioredoxin + L methionine R oxide => H2O + L-Methionine + Oxidized thioredoxin  (cytosol)

8. L methionine S oxide reductase  H2O2
   Hydrogen peroxide + L-Methionine => H2O + L Methionine S oxide  (cytosol)
   Genes: lp_1835

9. L methionine S oxide reductase  trdrd, EC 1.8.4.13, 1.8.4.14
   Reduced thioredoxin + L Methionine S oxide => H2O + L-Methionine + Oxidized thioredoxin  (cytosol)
   Genes: lp_1835

10. Phosphoribosyl AMP cyclohydrolase, EC 3.5.4.19
   H2O + H+ + 1-(5-Phosphoribosyl)-AMP => 1-(5-Phosphoribosyl)-5-[(5-phosphoribosylamino)methylideneamino]imidazole-4-carboxamide  (cytosol)
   Genes: lp_2553

11. O succinylhomoserine lyase  methanethiol, EC 4.2.99.9
   Methanethiol + O-Succinyl-L-homoserine => H+ + Succinate + L-Methionine  (cytosol)
   Genes: lp_2634

12. Tryptophanase  L cysteine, EC 4.4.1.1, 4.4.1.28, 4.4.1.8
   H2O + L-Cysteine => Ammonium + H+ + Pyruvate + Hydrogen sulfide  (cytosol)
   Genes: lp_0255

13. 2 keto 4 methylthiobutyrate transamination
   L-Aspartate + 2-keto-4-methylthiobutyrate => Oxaloacetate + L-Methionine  (cytosol)
   Genes: lp_0339